One subsystem of 1321820.5 (emmamglass/ProbioticsAndWomensHealth), a genome-scale metabolic model of Gemella bergeri ATCC 700627: 7 reactions and 19 genes.
The model file names no subsystems; reactions are grouped by the subsystem or pathway that their identifiers have in BiGG, VMH, KEGG or MetaCyc, so a group may be only a fragment of its pathway.
Gene identifiers with a prefix, such as ali:AZOLI_0769, appear to be sequence matches in KEGG and can belong to other species.

1. ATP:selenate adenylyltransferase, EC 2.7.7.4
   Selenate + ATP ⇌ PPi + Adenylylselenate  (cytosol)
   Genes: ali:AZOLI_0769 or gur:Gura_3828 or csc:Csac_1643 or pcay:FRD00_13355 or ehl:EHLA_0510 or efal:FH779_11860 or bcee:V568_102001

2. Hydrogen selenide:NADP+ oxidoreductase, EC 1.8.1.-, 1.8.1.9
   Selenite + 3 NADPH + 4 H+ ⇌ Selenide + 3 H2O + 3 NADP  (cytosol)
   Genes: ran:Riean_0106 or gha:NCTC10459_00285 or got:AXE85_05275 or mkn:MKAN_27165

3. Selenide,Water Dikinase, EC 2.7.9.3
   H2O + ATP + Selenide ⇌ Selenophosphate + Phosphate + AMP + H+  (cytosol)
   Genes: geq:CG018_01290

4. Selenocysteine synthase, EC 2.9.1.1
   L-Seryl-tRNA(Sec) + Selenophosphate ⇌ L-Selenocysteinyl-tRNA(Sec) + Phosphate + 2 H+  (cytosol)
   Genes: got:AXE85_07665

5. methaneselenol:NADP+ oxidoreductase, EC 1.8.1.9
   Methylselenic acid + 2 NADPH + 3 H+ ⇌ Methaneselenol + 2 H2O + 2 NADP  (cytosol)
   Genes: ran:Riean_0106 or gha:NCTC10459_00285 or got:AXE85_05275 or mkn:MKAN_27165

6. Selenocystathionine L-homocysteine-lyase (deaminating), EC 4.4.1.8
   Selenocystathionine + H2O ⇌ NH3 + Pyruvate + Selenohomocysteine  (cytosol)
   Genes: got:AXE85_06740 or got:AXE85_04730

7. 5-methyltetrahydropteroyltri-L-glutamate:L-selenohomocysteine Se-methyltransferase, EC 2.1.1.13, 2.1.1.14
   Selenohomocysteine + 5-Methyltetrahydropteroyltri-L-glutamate ⇌ Selenomethionine + Tetrahydropteroyltri-L-glutamate  (cytosol)
   Genes: got:AXE85_02545 or hhz:NCTC10839_00993 or got:AXE85_01685 or got:AXE85_06005

Genes: got:AXE85_02545, hhz:NCTC10839_00993, got:AXE85_01685, got:AXE85_06005, ali:AZOLI_0769, gur:Gura_3828, csc:Csac_1643, pcay:FRD00_13355, ehl:EHLA_0510, efal:FH779_11860, bcee:V568_102001, ran:Riean_0106, gha:NCTC10459_00285, got:AXE85_05275, mkn:MKAN_27165, geq:CG018_01290, got:AXE85_07665, got:AXE85_06740, got:AXE85_04730

Subsystem: Selenocompound metabolism